model_updatedBiggDatabase (BioSystemsUM/bit-analysis): Transport (part 2 of 3)
Organism: an organism or community that the file does not name
415 reactions and 107 genes.
The model file names no subsystems; reactions are grouped by the subsystem or pathway that their identifiers have in BiGG, VMH, KEGG or MetaCyc, so a group may be only a fragment of its pathway.

reaction | equation | compartment | EC | gene rule | PMID
RBL_B_Et__cytop: rbl B e⇌rbl B c | rbl B e Salicin [extracellular space] <=> rbl B c Salicin [cytosol] | several | - | - | -
EX_myrsACP_e__cytop: myrsACP_e⇌ | myrsACP e Myristoyl-ACP (n-C14:0ACP) [extracellular space] => myrsACP_e_Myristoyl-ACP (n-C14:0ACP)_C25H47N2O8PRS [outside] | several | - | - | -
CH4St__cytop: ch4s e⇌ch4s c | ch4s e Methanethiol CH4S [extracellular space] <=> ch4s c Methanethiol CH4S [cytosol] | several | - | - | -
EX_pullulan1200_e__cytop: pullulan1200_e⇌ | pullulan1200 e Pullulan (n=1200 repeat units, alpha-1,4 and alph-1,6 bounds) [extracellular space] => pullulan1200_e_Pullulan (n=1200 repeat units, alpha-1,4 and alph-1,6 bounds)_C7200H12002O6001 [outside] | several | - | - | -
HMR_9638__cytop: 4abutn c⇌4abutn e | 4abutn c 4-Aminobutanal [cytosol] <=> 4abutn e 4-Aminobutanal [extracellular space] | several | - | - | -
EX_s_e__cytop: s_e⇌ | s e Sulfur [extracellular space] => s e Sulfur S [outside] | several | - | - | -
NIabc__cytop: atp c+h2o c+ni2 e→adp c+h c+ni2 c+pi c | ni2 e Nickel [extracellular space] + atp c ATP C10H12N5O13P3 [cytosol] + h2o c H2O H2O [cytosol] => pi c Phosphate [cytosol] + adp c ADP C10H12N5O10P2 [cytosol] + h c H+ [cytosol] + ni2 c Nickel [cytosol] | several | 3.6.3.24 | - | -
FUC_L_Et__cytop: fuc L e⇌fuc L c | fuc L e L-Fucose [extracellular space] <=> fuc L c L-Fucose [cytosol] | several | - | - | -
GALMAN4abc__cytop: atp c+h2o c+galman4 e→adp c+h c+pi c+galman4 c | atp c ATP C10H12N5O13P3 [cytosol] + h2o c H2O H2O [cytosol] + galman4 e Galactomannan(n=4 repeat units mannose, alpha-1,4 man) [extracellular space] => pi c Phosphate [cytosol] + adp c ADP C10H12N5O10P2 [cytosol] + h c H+ [cytosol] + galman4 c Galactomannan(n=4 repeat units mannose, alpha-1,4 man) [cytosol] | several | - | - | -
DIPEPabc14__cytop: atp c+h2o c+gly pro L e→adp c+h c+pi c+gly pro L c | gly pro L e Gly pro L C7H12N2O3 [extracellular space] + atp c ATP C10H12N5O13P3 [cytosol] + h2o c H2O H2O [cytosol] => pi c Phosphate [cytosol] + adp c ADP C10H12N5O10P2 [cytosol] + h c H+ [cytosol] + gly pro L c Gly pro L C7H12N2O3 [cytosol] | several | - | WP_014621555 | -
MANTRabc__cytop: atp c+h2o c+mantr e→adp c+h c+pi c+mantr c | atp c ATP C10H12N5O13P3 [cytosol] + h2o c H2O H2O [cytosol] + mantr e Mannotriose (beta-1,4) [extracellular space] => pi c Phosphate [cytosol] + adp c ADP C10H12N5O10P2 [cytosol] + h c H+ [cytosol] + mantr c Mannotriose (beta-1,4) [cytosol] | several | - | - | -
DIPEPabc8__cytop: atp c+h2o c+gly asn L e→adp c+h c+pi c+gly asn L c | gly asn L e Gly asn L C6H11N3O4 [extracellular space] + atp c ATP C10H12N5O13P3 [cytosol] + h2o c H2O H2O [cytosol] => pi c Phosphate [cytosol] + gly asn L c Gly asn L C6H11N3O4 [cytosol] + adp c ADP C10H12N5O10P2 [cytosol] + h c H+ [cytosol] | several | - | WP_014621555 | -
EX_dhap_e__cytop: dhap_e⇌ | dhap e Dihydroxyacetone phosphate [extracellular space] => dhap_e_Dihydroxyacetone phosphate_C3H5O6P [outside] | several | - | - | -
EX_xylan12_e__cytop: xylan12_e⇌ | xylan12 e Xylan (12 backbone units, 3 glcur side chain) [extracellular space] => xylan12_e_Xylan (12 backbone units, 3 glcur side chain)_C78H119O67 [outside] | several | - | - | -
EX_glucan1500_e__cytop: glucan1500_e⇌ | glucan1500 e Beta-1,3/1,4-glucan (Barley, n=1500, Glc beta1->3,4 Glc) [extracellular space] => glucan1500_e_Beta-1,3/1,4-glucan (Barley, n=1500, Glc beta1->3,4 Glc)_C9000H15002O7501 [outside] | several | - | - | -
CELLBabc__cytop: atp c+h2o c+cellb e→adp c+h c+pi c+cellb c | cellb e Cellobiose [extracellular space] + atp c ATP C10H12N5O13P3 [cytosol] + h2o c H2O H2O [cytosol] => pi c Phosphate [cytosol] + adp c ADP C10H12N5O10P2 [cytosol] + h c H+ [cytosol] + cellb c Cellobiose [cytosol] | several | - | - | -
CELLB_Et__cytop: cellb e⇌cellb c | cellb e Cellobiose [extracellular space] <=> cellb c Cellobiose [cytosol] | several | - | - | -
LYSGLUGLYtr__cytop: atp c+h2o c+lysglugly e→adp c+h c+pi c+lysglugly c | lysglugly e Lysine-glutamine-glycine tripeptide [extracellular space] + atp c ATP C10H12N5O13P3 [cytosol] + h2o c H2O H2O [cytosol] => pi c Phosphate [cytosol] + adp c ADP C10H12N5O10P2 [cytosol] + h c H+ [cytosol] + lysglugly c Lysine-glutamine-glycine tripeptide [cytosol] | several | - | WP_014621555 | -
EX_metsox_S__L_e__cytop: metsox S L e⇌ | metsox S L e L-Methionine Sulfoxide [extracellular space] => metsox_S__L_e_L-Methionine Sulfoxide_C5H11NO3S [outside] | several | - | - | -
EX_met_L_ala__L_e__cytop: met L ala L e⇌ | met L ala L e Met L ala L C8H16N2O3S [extracellular space] => met_L_ala__L_e_Met L ala L C8H16N2O3S_C8H16N2O3S [outside] | several | - | - | -
EX_glyc3p_e__cytop: glyc3p_e⇌ | glyc3p e Glycerol 3-phosphate [extracellular space] => glyc3p_e_Glycerol 3-phosphate_C3H7O6P [outside] | several | - | - | -
MANTTRabc__cytop: atp c+h2o c+manttr e→adp c+h c+pi c+manttr c | manttr e Mannotetraose [extracellular space] + atp c ATP C10H12N5O13P3 [cytosol] + h2o c H2O H2O [cytosol] => pi c Phosphate [cytosol] + adp c ADP C10H12N5O10P2 [cytosol] + h c H+ [cytosol] + manttr c Mannotetraose [cytosol] | several | - | - | -
4HPRO_LT_Et__cytop: 4hpro LT e⇌4hpro LT c | 4hpro LT e Trans 4 Hydroxy L proline C5H9NO3 [extracellular space] <=> 4hpro LT c Trans 4 Hydroxy L proline C5H9NO3 [cytosol] | several | - | - | -
ACALDt__cytop: acald e⇌acald c | acald e Acetaldehyde [extracellular space] <=> acald c Acetaldehyde [cytosol] | several | - | - | -
EX_arbt_e__cytop: arbt_e⇌ | arbt e Arbutin C12H16O7 [extracellular space] => arbt_e_Arbutin C12H16O7_C12H16O7 [outside] | several | - | - | -
BUTACP_Et__cytop: butACP e⇌butACP c | butACP e Butyryl-ACP (n-C4:0ACP) [extracellular space] <=> butACP c Butyryl-ACP (n-C4:0ACP) [cytosol] | several | - | - | -
MOBDabc__cytop: atp c+h2o c+mobd e→adp c+h c+mobd c+pi c | mobd e Molybdate [extracellular space] + atp c ATP C10H12N5O13P3 [cytosol] + h2o c H2O H2O [cytosol] => pi c Phosphate [cytosol] + adp c ADP C10H12N5O10P2 [cytosol] + h c H+ [cytosol] + mobd c Molybdate [cytosol] | several | 3.6.3.29 | - | -
CTBTabc__cytop: atp c+h2o c+ctbt e→adp c+ctbt c+h c+pi c | ctbt e Crotonobetaine [extracellular space] + atp c ATP C10H12N5O13P3 [cytosol] + h2o c H2O H2O [cytosol] => pi c Phosphate [cytosol] + adp c ADP C10H12N5O10P2 [cytosol] + ctbt c Crotonobetaine [cytosol] + h c H+ [cytosol] | several | - | WP_014621745 | -
EX_mnl1p_e__cytop: mnl1p_e⇌ | mnl1p e D-Mannitol 1-phosphate [extracellular space] => mnl1p_e_D-Mannitol 1-phosphate_C6H13O9P [outside] | several | - | - | -
INOST_Et__cytop: inost e⇌inost c | inost e Myo-Inositol [extracellular space] <=> inost c Myo-Inositol [cytosol] | several | - | - | -
FORGLUt__cytop: forglu c⇌forglu e | forglu c N-Formimidoyl-L-glutamate [cytosol] <=> forglu e N-Formimidoyl-L-glutamate [extracellular space] | several | - | - | -
PROHISGLUtr__cytop: atp c+h2o c+prohisglu e→adp c+h c+pi c+prohisglu c | prohisglu e Proline-histidine-glutamine tripeptide [extracellular space] + atp c ATP C10H12N5O13P3 [cytosol] + h2o c H2O H2O [cytosol] => pi c Phosphate [cytosol] + adp c ADP C10H12N5O10P2 [cytosol] + h c H+ [cytosol] + prohisglu c Proline-histidine-glutamine tripeptide [cytosol] | several | - | - | -
EX_istfrnA_e__cytop: istfrnA_e⇌ | istfrnA e Iron bound extracellular staphyloferrin A [extracellular space] => istfrnA_e_Iron bound extracellular staphyloferrin A_C17FeH24N2O14 [outside] | several | - | - | -
ETHAt__cytop: etha e⇌etha c | etha e Ethanolamine [extracellular space] <=> etha c Ethanolamine [cytosol] | several | - | - | -
ACGApts__cytop: pep c+acgam e→acgam6p c+pyr c | acgam e N-Acetyl-D-glucosamine [extracellular space] + pep c Phosphoenolpyruvate [cytosol] => pyr c Pyruvate [cytosol] + acgam6p c N-Acetyl-D-glucosamine 6-phosphate [cytosol] | several | - | WP_014621726 and WP_002946351 | -
EX_mantr_e__cytop: mantr_e⇌ | mantr e Mannotriose (beta-1,4) [extracellular space] => mantr_e_Mannotriose (beta-1,4)_C18H32O16 [outside] | several | - | - | -
EX_glcman4_e__cytop: glcman4_e⇌ | glcman4 e Glucomannan (n=4 repeat units, glc beta-1,4 man) [extracellular space] => glcman4_e_Glucomannan (n=4 repeat units, glc beta-1,4 man)_C24H42O21 [outside] | several | - | - | -
CA2abc__cytop: atp c+h2o c+ca2 e→adp c+ca2 c+h c+pi c | ca2 e Calcium [extracellular space] + atp c ATP C10H12N5O13P3 [cytosol] + h2o c H2O H2O [cytosol] => pi c Phosphate [cytosol] + adp c ADP C10H12N5O10P2 [cytosol] + h c H+ [cytosol] + ca2 c Calcium [cytosol] | several | 3.6.3.8 | - | -
GTHRDt2_1__cytop: atp c+h2o c+gthrd e→adp c+gthrd c+h c+pi c | atp c ATP C10H12N5O13P3 [cytosol] + h2o c H2O H2O [cytosol] + gthrd e Reduced glutathione [extracellular space] => pi c Phosphate [cytosol] + adp c ADP C10H12N5O10P2 [cytosol] + h c H+ [cytosol] + gthrd c Reduced glutathione [cytosol] | several | - | (WP_002945131 and WP_014621574 and WP_014607906 and WP_014621868 and WP_002949740 and WP_014621494 and WP_002947776 and WP_011680672 and WP_011681207 and WP_002951673 and WP_014621881 and WP_014621912 and WP_014621177 and WP_011226459 and WP_095559509 and WP_014608509 and WP_014621312 and WP_014608483 and WP_002950744 and WP_002949253 and WP_011226301 and WP_002949561 and WP_002946104 and WP_011681559 and WP_004197293 and WP_002891761 and WP_014608375 and WP_002949330 and WP_014608374 and WP_002953094 and WP_002950207 and WP_002947634) or WP_002946104 or WP_011681559 or WP_004197293 or WP_002891761 or WP_002949330 or WP_002953094 or WP_002950207 or WP_002947634 | -
PEAt__cytop: pea c⇌pea e | pea c Phenylethyl alcohol [cytosol] <=> pea e Phenylethyl alcohol [extracellular space] | several | - | - | -
EX_pea_e__cytop: pea_e⇌ | pea e Phenylethyl alcohol [extracellular space] => pea_e_Phenylethyl alcohol_C8H10O [outside] | several | - | - | -
EX_stfrnB_e__cytop: stfrnB_e⇌ | stfrnB e Staphyloferrin B [extracellular space] => stfrnB_e_Staphyloferrin B_C19H23N2O19 [outside] | several | - | - | -
ACGLUtd__cytop: acglu c⇌acglu e | acglu c N-Acetyl-L-glutamate [cytosol] <=> acglu e N-Acetyl-L-glutamate [extracellular space] | several | - | - | -
3MBALt__cytop: 3mbal c⇌3mbal e | 3mbal c 3 methylbutanal [cytosol] <=> 3mbal e 3 methylbutanal [extracellular space] | several | - | - | -
EX_3mbal_e__cytop: 3mbal_e⇌ | 3mbal e 3 methylbutanal [extracellular space] => 3mbal_e_3 methylbutanal_C5H10O [outside] | several | - | - | -
ASCBpts__cytop: pep c+ascb L e→ascb6p c+pyr c | ascb L e L-Ascorbate [extracellular space] + pep c Phosphoenolpyruvate [cytosol] => pyr c Pyruvate [cytosol] + ascb6p c L-ascorbate-6-phosphate [cytosol] | several | - | - | -
EX_melib_e__cytop: melib_e⇌ | melib e Melibiose C12H22O11 [extracellular space] => melib_e_Melibiose C12H22O11_C12H22O11 [outside] | several | - | - | -
EX_xylan8_e__cytop: xylan8_e⇌ | xylan8 e Xylan (8 backbone units, 2 glcur side chain) [extracellular space] => xylan8_e_Xylan (8 backbone units, 2 glcur side chain)_C52H80O45 [outside] | several | - | - | -
MANabc__cytop: atp c+h2o c+man e→adp c+h c+man c+pi c | man e D-Mannose [extracellular space] + atp c ATP C10H12N5O13P3 [cytosol] + h2o c H2O H2O [cytosol] => man c D-Mannose [cytosol] + pi c Phosphate [cytosol] + adp c ADP C10H12N5O10P2 [cytosol] + h c H+ [cytosol] | several | - | - | -
ALL_D_Et__cytop: all D e⇌all D c | all D e D-Allose [extracellular space] <=> all D c D-Allose [cytosol] | several | - | - | -
CHLabc__cytop: atp c+h2o c+chol e→adp c+chol c+h c+pi c | atp c ATP C10H12N5O13P3 [cytosol] + h2o c H2O H2O [cytosol] + chol e Choline C5H14NO [extracellular space] => pi c Phosphate [cytosol] + adp c ADP C10H12N5O10P2 [cytosol] + h c H+ [cytosol] + chol c Choline C5H14NO [cytosol] | several | - | - | -
EX_glcman6_e__cytop: glcman6_e⇌ | glcman6 e Glucomannan (n=6 repeat units, glc beta-1,4 man) [extracellular space] => glcman6_e_Glucomannan (n=6 repeat units, glc beta-1,4 man)_C36H62O31 [outside] | several | - | - | -
ARBTpts__cytop: pep c+arbt e→arbt6p c+pyr c | arbt e Arbutin C12H16O7 [extracellular space] + pep c Phosphoenolpyruvate [cytosol] => arbt6p c Arbutin 6-phosphate [cytosol] + pyr c Pyruvate [cytosol] | several | - | WP_014621726 and WP_002946351 | -
ARBT6Pt__cytop: arbt6p e⇌arbt6p c | arbt6p e Arbutin 6-phosphate [extracellular space] <=> arbt6p c Arbutin 6-phosphate [cytosol] | several | - | - | -
LMN2abc__cytop: atp c+h2o c+lmn2 e→adp c+h c+pi c+lmn2 c | lmn2 e Laminaribiose [extracellular space] + atp c ATP C10H12N5O13P3 [cytosol] + h2o c H2O H2O [cytosol] => pi c Phosphate [cytosol] + adp c ADP C10H12N5O10P2 [cytosol] + h c H+ [cytosol] + lmn2 c Laminaribiose [cytosol] | several | - | - | -
AMDGLCt__cytop: amdglc e⇌amdglc c | amdglc e Alpha-Methyl-D-glucoside [extracellular space] <=> amdglc c Alpha-Methyl-D-glucoside [cytosol] | several | - | - | -
EX_glyb_e__cytop: glyb_e⇌ | glyb e Glycine betaine [extracellular space] => glyb_e_Glycine betaine_C5H11NO2 [outside] | several | - | - | -
2MBALDt__cytop: 2mbald c⇌2mbald e | 2mbald c 2 methylbutyraldehyde C5H10O [cytosol] <=> 2mbald e 2 methylbutyraldehyde C5H10O [extracellular space] | several | - | - | -
EX_2mbald_e__cytop: 2mbald_e⇌ | 2mbald e 2 methylbutyraldehyde C5H10O [extracellular space] => 2mbald_e_2 methylbutyraldehyde C5H10O_C5H10O [outside] | several | - | - | -
ACGAptsw__cytop: pep c+acgam w→acgam6p c+pyr c | pep c Phosphoenolpyruvate [cytosol] + acgam w N-Acetyl-D-glucosamine [wildtype staph aureus] => pyr c Pyruvate [cytosol] + acgam6p c N-Acetyl-D-glucosamine 6-phosphate [cytosol] | several | - | WP_014621726 and WP_014621104 and WP_002946351 | -
EX_sucr_e__cytop: sucr_e⇌ | sucr e Sucrose C12H22O11 [extracellular space] => sucr_e_Sucrose C12H22O11_C12H22O11 [outside] | several | - | - | -
GAMpts__cytop: pep c+gam e→gam6p c+pyr c | gam e D-Glucosamine [extracellular space] + pep c Phosphoenolpyruvate [cytosol] => gam6p c D-Glucosamine 6-phosphate [cytosol] + pyr c Pyruvate [cytosol] | several | - | WP_014621726 and WP_002946351 | -
EX_starch1200_e__cytop: starch1200_e⇌ | starch1200 e Starch n=1200 repeat units (300 repeat units amylose, 900 repeat units amylopectin, corresponds to potatoe starch) [extracellular space] => starch1200_e_Starch n=1200 repeat units (300 repeat units amylose, 900 repeat units amylopectin, corresponds to potatoe starch)_C7200H12002O6001 [outside] | several | - | - | -
H2Ot__cytop: h2o e⇌h2o c | h2o e H2O H2O [extracellular space] <=> h2o c H2O H2O [cytosol] | several | - | - | -
TARTR_L_Et__cytop: tartr L e⇌tartr L c | tartr L e L-tartrate [extracellular space] <=> tartr L c L-tartrate [cytosol] | several | - | - | -
EX_raffin_e__cytop: raffin_e⇌ | raffin e Raffinose C18H32O16 [extracellular space] => raffin_e_Raffinose C18H32O16_C18H32O16 [outside] | several | - | - | -
MALTabc__cytop: atp c+h2o c+malt e→adp c+h c+malt c+pi c | malt e Maltose C12H22O11 [extracellular space] + atp c ATP C10H12N5O13P3 [cytosol] + h2o c H2O H2O [cytosol] => pi c Phosphate [cytosol] + adp c ADP C10H12N5O10P2 [cytosol] + h c H+ [cytosol] + malt c Maltose C12H22O11 [cytosol] | several | 3.6.3.19 | WP_002953381 | -
ZNabc__cytop: atp c+h2o c+zn2 e→adp c+h c+pi c+zn2 c | zn2 e Zinc [extracellular space] + atp c ATP C10H12N5O13P3 [cytosol] + h2o c H2O H2O [cytosol] => pi c Phosphate [cytosol] + adp c ADP C10H12N5O10P2 [cytosol] + h c H+ [cytosol] + zn2 c Zinc [cytosol] | several | 3.6.3.5 | WP_002945131 and WP_014621574 and WP_014607907 and WP_014608235 and WP_014607906 and WP_002947774 and WP_002950744 and WP_002949253 and WP_002949740 and WP_014621494 and WP_011226301 and WP_011681207 and WP_002946104 and WP_002951673 and WP_004197293 and WP_002891761 and WP_002953094 and WP_014621912 and WP_014621177 and WP_002950207 | -
EX_cell6_e__cytop: cell6_e⇌ | cell6 e Cellulose (n=6 repeating units) [extracellular space] => cell6_e_Cellulose (n=6 repeating units)_C36H62O31 [outside] | several | - | - | -
BZALt__cytop: bzal c⇌bzal e | bzal c Benzaldehyde [cytosol] <=> bzal e Benzaldehyde [extracellular space] | several | - | - | -
r0963__cytop: fol e→fol c | fol e Folate [extracellular space] => fol c Folate [cytosol] | several | - | WP_002945131 and WP_014608509 and WP_014621312 and WP_014607906 and WP_002947774 and WP_002949253 and WP_002949740 and WP_011226702 and WP_002947776 and WP_011226301 and WP_011681207 and WP_002949561 and WP_011681559 and WP_002951673 and WP_004197293 and WP_002891761 and WP_002953094 and WP_014621912 and WP_014621177 and WP_011226459 and WP_002950207 and WP_011680733 | -
EX_cell500_e__cytop: cell500_e⇌ | cell500 e Celluose (n=500 repeating units, beta-1,4 glc) [extracellular space] => cell500_e_Celluose (n=500 repeating units, beta-1,4 glc)_C3000H5002O2501 [outside] | several | - | - | -
EX_aglaa_e__cytop: aglaa_e⇌ | aglaa e L-Ala-gamma-D-Glu-L-lys-D-Ala (Extracellular) [extracellular space] => aglaa_e_L-Ala-gamma-D-Glu-L-lys-D-Ala (Extracellular)_C85H143N11O20P2 [outside] | several | - | - | -
INSTabc__cytop: atp c+h2o c+inost e→adp c+h c+inost c+pi c | inost e Myo-Inositol [extracellular space] + atp c ATP C10H12N5O13P3 [cytosol] + h2o c H2O H2O [cytosol] => pi c Phosphate [cytosol] + adp c ADP C10H12N5O10P2 [cytosol] + h c H+ [cytosol] + inost c Myo-Inositol [cytosol] | several | - | - | -
DIPEPabc3__cytop: atp c+h2o c+ala L glu L e→adp c+h c+pi c+ala L glu L c | ala L glu L e Ala L glu L C8H13N2O5 [extracellular space] + atp c ATP C10H12N5O13P3 [cytosol] + h2o c H2O H2O [cytosol] => pi c Phosphate [cytosol] + adp c ADP C10H12N5O10P2 [cytosol] + h c H+ [cytosol] + ala L glu L c Ala L glu L C8H13N2O5 [cytosol] | several | - | WP_014621555 | -
MNLpts__cytop: pep c+mnl e→mnl1p c+pyr c | mnl e D-Mannitol [extracellular space] + pep c Phosphoenolpyruvate [cytosol] => mnl1p c D-Mannitol 1-phosphate [cytosol] + pyr c Pyruvate [cytosol] | several | - | - | -
MNL1P_Et__cytop: mnl1p e⇌mnl1p c | mnl1p e D-Mannitol 1-phosphate [extracellular space] <=> mnl1p c D-Mannitol 1-phosphate [cytosol] | several | - | - | -
EX_urea_e__cytop: urea_e⇌ | urea e Urea CH4N2O [extracellular space] => urea_e_Urea CH4N2O_CH4N2O [outside] | several | - | - | - Closed in the default model.
FRUpts__cytop: pep c+fru e→f1p c+pyr c | fru e D-Fructose [extracellular space] + pep c Phosphoenolpyruvate [cytosol] => f1p c D-Fructose 1-phosphate [cytosol] + pyr c Pyruvate [cytosol] | several | - | (WP_014621726 and WP_014607980 and WP_002946351) or WP_014621162 | -
CELabc__cytop: atp c+h2o c+cell4 e→adp c+h c+pi c+cell4 c | cell4 e Cellulose (n=4 repeating units) [extracellular space] + atp c ATP C10H12N5O13P3 [cytosol] + h2o c H2O H2O [cytosol] => pi c Phosphate [cytosol] + adp c ADP C10H12N5O10P2 [cytosol] + h c H+ [cytosol] + cell4 c Cellulose (n=4 repeating units) [cytosol] | several | - | - | -
NCAMUP__cytop: ncam e⇌ncam c | ncam e Nicotinamide [extracellular space] <=> ncam c Nicotinamide [cytosol] | several | - | - | -
EX_amylose300_e__cytop: amylose300_e⇌ | amylose300 e Amylose (n=300 repeat units, alpha-1,4-glc) [extracellular space] => amylose300_e_Amylose (n=300 repeat units, alpha-1,4-glc)_C1800H3002O1501 [outside] | several | - | - | -
SMIA2abc__cytop: atp c+h2o c+istfrnA e→adp c+fe2 c+h c+pi c+stfrnA c | istfrnA e Iron bound extracellular staphyloferrin A [extracellular space] + atp c ATP C10H12N5O13P3 [cytosol] + h2o c H2O H2O [cytosol] => pi c Phosphate [cytosol] + adp c ADP C10H12N5O10P2 [cytosol] + h c H+ [cytosol] + stfrnA c Staphyloferrin A [cytosol] + fe2 c Fe2+ mitochondria [cytosol] | several | - | - | -
SMIA1Eabc__cytop: atp c+h2o c+stfrnA c→adp c+h c+pi c+stfrnA e | stfrnA c Staphyloferrin A [cytosol] + atp c ATP C10H12N5O13P3 [cytosol] + h2o c H2O H2O [cytosol] => pi c Phosphate [cytosol] + adp c ADP C10H12N5O10P2 [cytosol] + h c H+ [cytosol] + stfrnA e Staphyloferrin A [extracellular space] | several | - | - | -
EX_stfrnA_e__cytop: stfrnA_e⇌ | stfrnA e Staphyloferrin A [extracellular space] => stfrnA_e_Staphyloferrin A_C17H24N2O14 [outside] | several | - | - | -
GLUCANabc__cytop: atp c+h2o c+glucan4 e→adp c+h c+pi c+glucan4 c | glucan4 e Beta-1,3/1,4-glucan (Barley, n=4, Glc beta1->3,4 Glc) [extracellular space] + atp c ATP C10H12N5O13P3 [cytosol] + h2o c H2O H2O [cytosol] => pi c Phosphate [cytosol] + adp c ADP C10H12N5O10P2 [cytosol] + h c H+ [cytosol] + glucan4 c Beta-1,3/1,4-glucan (Barley, n=4, Glc beta1->3,4 Glc) [cytosol] | several | - | - | -
ACGALpts__cytop: pep c+acgala e→pyr c+acgal6p c | acgala e N Acetyl D galactosamine [extracellular space] + pep c Phosphoenolpyruvate [cytosol] => acgal6p c N Acetyl D galactosamine 6 phosphate C8H16NO9P [cytosol] + pyr c Pyruvate [cytosol] | several | - | WP_014621726 and WP_002946351 | -
Cut1__cytop: atp c+cu2 c+h2o c→adp c+h c+pi c+cu2 e | cu2 c Copper [cytosol] + atp c ATP C10H12N5O13P3 [cytosol] + h2o c H2O H2O [cytosol] => pi c Phosphate [cytosol] + adp c ADP C10H12N5O10P2 [cytosol] + h c H+ [cytosol] + cu2 e Copper [extracellular space] | several | 3.6.3.4 | - | -
DM_dip_d_d_c__cytop: dip d d c⇌ | dip d d c Di-myo-inositol 1,1' phosphate [cytosol] => dip_d_d_c_Di-myo-inositol 1,1' phosphate_C12H22O14P [outside] | several | - | - | -
EX_gly_asp__L_e__cytop: gly asp L e⇌ | gly asp L e Gly asp L C6H9N2O5 [extracellular space] => gly_asp__L_e_Gly asp L C6H9N2O5_C6H9N2O5 [outside] | several | - | - | -
GLYALDt__cytop: glyald e⇌glyald c | glyald e D-Glyceraldehyde [extracellular space] <=> glyald c D-Glyceraldehyde [cytosol] | several | - | - | -
EX_malttr_e__cytop: malttr_e⇌ | malttr e Maltotriose C18H32O16 [extracellular space] => malttr_e_Maltotriose C18H32O16_C18H32O16 [outside] | several | - | - | -
EX_galman600_e__cytop: galman600_e⇌ | galman600 e Galactomannan (n=600 repeat units mannose, alpha-1,4 man) [extracellular space] => galman600_e_Galactomannan (n=600 repeat units mannose, alpha-1,4 man)_C3600H6002O3001 [outside] | several | - | - | -
EX_nmn_e__cytop: nmn_e⇌ | nmn e NMN C11H14N2O8P [extracellular space] => nmn_e_NMN C11H14N2O8P_C11H14N2O8P [outside] | several | - | - | -
EX_chols_e__cytop: chols_e⇌ | chols e Choline sulfate [extracellular space] => chols_e_Choline sulfate_C5H13NO4S [outside] | several | - | - | -
EX_hdca_e__cytop: hdca_e⇌ | hdca e Hexadecanoate (n-C16:0) [extracellular space] => hdca_e_Hexadecanoate (n-C16:0)_C16H31O2 [outside] | several | - | - | - Closed in the default model.
XYLabc__cytop: atp c+h2o c+xyl D e→adp c+h c+pi c+xyl D c | xyl D e D-Xylose [extracellular space] + atp c ATP C10H12N5O13P3 [cytosol] + h2o c H2O H2O [cytosol] => pi c Phosphate [cytosol] + adp c ADP C10H12N5O10P2 [cytosol] + h c H+ [cytosol] + xyl D c D-Xylose [cytosol] | several | - | - | -
EX_galman4_e__cytop: galman4_e⇌ | galman4 e Galactomannan(n=4 repeat units mannose, alpha-1,4 man) [extracellular space] => galman4_e_Galactomannan(n=4 repeat units mannose, alpha-1,4 man)_C24H42O21 [outside] | several | - | - | -
EX_o2_e__cytop: o2_e⇌ | o2 e O2 O2 [extracellular space] <=> o2_e_O2 O2_O2 [outside] | several | - | - | -
GLNabc__cytop: atp c+h2o c+gln L e→adp c+gln L c+h c+pi c | gln L e L-Glutamine [extracellular space] + atp c ATP C10H12N5O13P3 [cytosol] + h2o c H2O H2O [cytosol] => pi c Phosphate [cytosol] + adp c ADP C10H12N5O10P2 [cytosol] + h c H+ [cytosol] + gln L c L-Glutamine [cytosol] | several | 3.6.3.21 | WP_002945131 and WP_014621574 and WP_014607906 and WP_002949740 and WP_014621494 and WP_004197224 and WP_002947776 and WP_011681207 and WP_002951673 and WP_014621912 and WP_014621177 and WP_011226459 and WP_014621834 and WP_014608483 and WP_002950744 and WP_002949253 and WP_014621048 and WP_011226301 and WP_002949561 and WP_002946104 and WP_011681559 and WP_004197293 and WP_002891761 and WP_002949330 and WP_002953094 and WP_002950207 and WP_002947634 | -
EX_glycogen1500_e__cytop: glycogen1500_e⇌ | glycogen1500 e Glycogen (n=1500 repeat units) (glc alpha 1,4/6 glc) [extracellular space] => glycogen1500_e_Glycogen (n=1500 repeat units) (glc alpha 1,4/6 glc)_C9000H15002O7501 [outside] | several | - | - | -
ALALEUt__cytop: atp c+h2o c+ala leu e→adp c+h c+pi c+ala leu c | ala leu e Ala-Leu [extracellular space] + atp c ATP C10H12N5O13P3 [cytosol] + h2o c H2O H2O [cytosol] => pi c Phosphate [cytosol] + adp c ADP C10H12N5O10P2 [cytosol] + h c H+ [cytosol] + ala leu c Ala-Leu [cytosol] | several | - | WP_014621555 | -
SK_2fe1s_c__cytop: 2fe1s_c⇌ | 2fe1s c [2Fe-1S] desulfurated iron-sulfur cluster [cytosol] <=> 2fe1s_c_[2Fe-1S] desulfurated iron-sulfur cluster_SFe2 [outside] | several | - | - | -
DIPEPabc12__cytop: atp c+h2o c+met L ala L e→adp c+h c+pi c+met L ala L c | met L ala L e Met L ala L C8H16N2O3S [extracellular space] + atp c ATP C10H12N5O13P3 [cytosol] + h2o c H2O H2O [cytosol] => pi c Phosphate [cytosol] + adp c ADP C10H12N5O10P2 [cytosol] + h c H+ [cytosol] + met L ala L c Met L ala L C8H16N2O3S [cytosol] | several | - | WP_014621555 | -
SERGLUGLNtr__cytop: atp c+h2o c+serglugly e→adp c+h c+pi c+serglugly c | serglugly e Serine-glutamine-glycine tripeptide [extracellular space] + atp c ATP C10H12N5O13P3 [cytosol] + h2o c H2O H2O [cytosol] => pi c Phosphate [cytosol] + adp c ADP C10H12N5O10P2 [cytosol] + h c H+ [cytosol] + serglugly c Serine-glutamine-glycine tripeptide [cytosol] | several | - | WP_014621555 | -
LCTSabc__cytop: atp c+h2o c+lcts e→adp c+h c+lcts c+pi c | atp c ATP C10H12N5O13P3 [cytosol] + h2o c H2O H2O [cytosol] + lcts e Lactose C12H22O11 [extracellular space] => lcts c Lactose C12H22O11 [cytosol] + pi c Phosphate [cytosol] + adp c ADP C10H12N5O10P2 [cytosol] + h c H+ [cytosol] | several | - | - | -
CELBpts__cytop: pep c+cellb e→pyr c+6pgg c | cellb e Cellobiose [extracellular space] + pep c Phosphoenolpyruvate [cytosol] => 6pgg c 6-Phospho-beta-D-glucosyl-(1,4)-D-glucose [cytosol] + pyr c Pyruvate [cytosol] | several | - | WP_014621726 and WP_002946351 | -
GLCRt1__cytop: glcr e⇌glcr c | glcr e D-Glucarate [extracellular space] <=> glcr c D-Glucarate [cytosol] | several | - | - | -
ACTNdiff__cytop: actn R e⇌actn R c | actn R e R Acetoin C4H8O2 [extracellular space] <=> actn R c R Acetoin C4H8O2 [cytosol] | several | - | - | -
EX_ppap_e__cytop: ppap_e⇌ | ppap e Propanoyl phosphate [extracellular space] => ppap_e_Propanoyl phosphate_C3H5O5P [outside] | several | - | - | -
THMabc__cytop: atp c+h2o c+thm e→adp c+h c+pi c+thm c | atp c ATP C10H12N5O13P3 [cytosol] + h2o c H2O H2O [cytosol] + thm e Thiamin [extracellular space] => pi c Phosphate [cytosol] + adp c ADP C10H12N5O10P2 [cytosol] + h c H+ [cytosol] + thm c Thiamin [cytosol] | several | - | WP_011681306 and WP_014621157 and WP_002950502 and WP_011226702 and WP_011680733 | -
EX_glucan4_e__cytop: glucan4_e⇌ | glucan4 e Beta-1,3/1,4-glucan (Barley, n=4, Glc beta1->3,4 Glc) [extracellular space] => glucan4_e_Beta-1,3/1,4-glucan (Barley, n=4, Glc beta1->3,4 Glc)_C24H42O21 [outside] | several | - | - | -
GLYCt__cytop: glyc c⇌glyc e | glyc c Glycerol [cytosol] <=> glyc e Glycerol [extracellular space] | several | - | WP_002951781 | -
DIPEPabc1__cytop: atp c+h2o c+ala L asp L e→adp c+h c+pi c+ala L asp L c | atp c ATP C10H12N5O13P3 [cytosol] + h2o c H2O H2O [cytosol] + ala L asp L e Ala L asp L C7H11N2O5 [extracellular space] => pi c Phosphate [cytosol] + adp c ADP C10H12N5O10P2 [cytosol] + h c H+ [cytosol] + ala L asp L c Ala L asp L C7H11N2O5 [cytosol] | several | - | WP_014621555 | -
4HBAt__cytop: 4hba e⇌4hba c | 4hba e 4-Hydroxy-benzyl alcohol [extracellular space] <=> 4hba c 4-Hydroxy-benzyl alcohol [cytosol] | several | - | - | -
DM_4hba_c__cytop: 4hba_c⇌ | 4hba c 4-Hydroxy-benzyl alcohol [cytosol] => 4hba_c_4-Hydroxy-benzyl alcohol_C7H8O2 [outside] | several | - | - | -
ACGALtr__cytop: acgal c⇌acgal e | acgal c N-Acetyl-D-galactosamine [cytosol] <=> acgal e N-Acetyl-D-galactosamine [extracellular space] | several | - | - | -
SPMDabc__cytop: atp c+h2o c+spmd e→adp c+h c+pi c+spmd c | spmd e Spermidine [extracellular space] + atp c ATP C10H12N5O13P3 [cytosol] + h2o c H2O H2O [cytosol] => pi c Phosphate [cytosol] + adp c ADP C10H12N5O10P2 [cytosol] + h c H+ [cytosol] + spmd c Spermidine [cytosol] | several | 3.6.3.31 | WP_002951547 and WP_011681478 and WP_011681477 and WP_011681050 and WP_002953381 | -
HMPPtr__cytop: atp c+h2o c+4ahmmp e→4ahmmp c+adp c+h c+pi c | 4ahmmp e 4-Amino-5-hydroxymethyl-2-methylpyrimidine [extracellular space] + atp c ATP C10H12N5O13P3 [cytosol] + h2o c H2O H2O [cytosol] => pi c Phosphate [cytosol] + 4ahmmp c 4-Amino-5-hydroxymethyl-2-methylpyrimidine [cytosol] + adp c ADP C10H12N5O10P2 [cytosol] + h c H+ [cytosol] | several | - | WP_011681306 and WP_014621157 and WP_002950502 and WP_011226702 and WP_011680733 | -
ARBabc__cytop: atp c+h2o c+arab L e→adp c+arab L c+h c+pi c | arab L e L-Arabinose [extracellular space] + atp c ATP C10H12N5O13P3 [cytosol] + h2o c H2O H2O [cytosol] => pi c Phosphate [cytosol] + adp c ADP C10H12N5O10P2 [cytosol] + h c H+ [cytosol] + arab L c L-Arabinose [cytosol] | several | 3.6.3.17 | - | -
EX_butACP_e__cytop: butACP_e⇌ | butACP e Butyryl-ACP (n-C4:0ACP) [extracellular space] => butACP_e_Butyryl-ACP (n-C4:0ACP)_C15H27N2O8PRS [outside] | several | - | - | -
EX_cell4_e__cytop: cell4_e⇌ | cell4 e Cellulose (n=4 repeating units) [extracellular space] => cell4_e_Cellulose (n=4 repeating units)_C24H42O21 [outside] | several | - | - | -
SBTpts__cytop: pep c+sbt D e→pyr c+sbt6p c | sbt D e D-Sorbitol [extracellular space] + pep c Phosphoenolpyruvate [cytosol] => pyr c Pyruvate [cytosol] + sbt6p c D-Sorbitol 6-phosphate [cytosol] | several | - | WP_014621726 and WP_002946351 | -
EX_lmn30_e__cytop: lmn30_e⇌ | lmn30 e Laminarin (n=30 repeat units, beta -1,3 glc) [extracellular space] => lmn30_e_Laminarin (n=30 repeat units, beta -1,3 glc)_C180H302O151 [outside] | several | - | - | -
TYMte__cytop: tym c⇌tym e | tym c Tyramine [cytosol] <=> tym e Tyramine [extracellular space] | several | - | - | -
XNSPabc__cytop: atp c+h2o c+xsiderophore e→adp c+fe2 c+h c+pi c+xsiderophore c | xsiderophore e Xenosiderophore [extracellular space] + atp c ATP C10H12N5O13P3 [cytosol] + h2o c H2O H2O [cytosol] => pi c Phosphate [cytosol] + adp c ADP C10H12N5O10P2 [cytosol] + h c H+ [cytosol] + xsiderophore c Xenosiderophore [cytosol] + fe2 c Fe2+ mitochondria [cytosol] | several | - | - | -
PTRCabc__cytop: atp c+h2o c+ptrc e→adp c+h c+pi c+ptrc c | ptrc e Putrescine [extracellular space] + atp c ATP C10H12N5O13P3 [cytosol] + h2o c H2O H2O [cytosol] => pi c Phosphate [cytosol] + adp c ADP C10H12N5O10P2 [cytosol] + h c H+ [cytosol] + ptrc c Putrescine [cytosol] | several | 3.6.3.31 | WP_002951547 and WP_011681478 and WP_011681477 and WP_011681050 and WP_002953381 | -
SMIA1abc__cytop: atp c+h2o c+istfrnB e→adp c+fe2 c+h c+pi c+stfrnB c | istfrnB e Iron bound extracellular staphyloferrin B [extracellular space] + atp c ATP C10H12N5O13P3 [cytosol] + h2o c H2O H2O [cytosol] => pi c Phosphate [cytosol] + adp c ADP C10H12N5O10P2 [cytosol] + h c H+ [cytosol] + stfrnB c Staphyloferrin B [cytosol] + fe2 c Fe2+ mitochondria [cytosol] | several | - | - | -
XYLANabc__cytop: atp c+h2o c+xylan4 e→adp c+h c+pi c+xylan4 c | xylan4 e Xylan (4 backbone units, 1 glcur side chain) [extracellular space] + atp c ATP C10H12N5O13P3 [cytosol] + h2o c H2O H2O [cytosol] => pi c Phosphate [cytosol] + adp c ADP C10H12N5O10P2 [cytosol] + h c H+ [cytosol] + xylan4 c Xylan (4 backbone units, 1 glcur side chain) [cytosol] | several | - | - | -
GLYLEUtr__cytop: atp c+h2o c+gly leu e→adp c+pi c+gly leu c | gly leu e Gly-Leu [extracellular space] + atp c ATP C10H12N5O13P3 [cytosol] + h2o c H2O H2O [cytosol] => pi c Phosphate [cytosol] + adp c ADP C10H12N5O10P2 [cytosol] + gly leu c Gly-Leu [cytosol] | several | - | WP_014621555 | -
GALCT_D_Et__cytop: galct D e⇌galct D c | galct D e D-Galactarate [extracellular space] <=> galct D c D-Galactarate [cytosol] | several | - | - | -
FRUabc__cytop: atp c+h2o c+fru e→adp c+fru c+h c+pi c | fru e D-Fructose [extracellular space] + atp c ATP C10H12N5O13P3 [cytosol] + h2o c H2O H2O [cytosol] => pi c Phosphate [cytosol] + adp c ADP C10H12N5O10P2 [cytosol] + fru c D-Fructose [cytosol] + h c H+ [cytosol] | several | - | - | -
SK_apoACP_c__cytop: apoACP_c⇌ | apoACP c Apoprotein [acyl carrier protein] [cytosol] <=> apoACP_c_Apoprotein [acyl carrier protein]_RHO [outside] | several | - | - | -
EX_4hba_e__cytop: 4hba_e⇌ | 4hba e 4-Hydroxy-benzyl alcohol [extracellular space] => 4hba_e_4-Hydroxy-benzyl alcohol_C7H8O2 [outside] | several | - | - | -
QUIN_Et__cytop: quin e⇌quin c | quin e Quinate [extracellular space] <=> quin c Quinate [cytosol] | several | - | - | -
WTAAT__cytop: WTA40r c+20.0pg MRSA ala c→WTA40r ala w+20.0pg MRSA c | WTA40r c (Rbo-P)40-[2-(alphaGlcNac)-Rbo-P]-Gro-P-Gro-P-ManNAc-GlcNAc-PP-undecaprenol [cytosol] + 20 pg MRSA ala c 2-O-D-alanyl-1-O-phosphatidylglycerol [cytosol] => WTA40r ala w [wildtype staph aureus] + 20 pg MRSA c L-1-phosphatidyl-sn-glycerol (MRSA) [cytosol] | several | - | WP_014621431 and WP_014608186 | -
LTAS__cytop: 3g12dgr MRSA w+20.0pg MRSA c→LTA w+20.0dag MRSA c | 3g12dgr MRSA w 1,2-diacyl-3-O-(beta-D-glucopyranosyl-(1->6)-O-beta-D-glucopyranosyl)-sn-glycerol [wildtype staph aureus] + 20 pg MRSA c L-1-phosphatidyl-sn-glycerol (MRSA) [cytosol] => LTA w Lipoteichoic acid; 1,2-diacyl-3-O-[6-O-(sn-glycerol phospho)n-(sn-glycerol phospho)-(beta-D-glucopyranosyl-(1->6)-O-beta-D-glucopyranosyl)]-sn-glycerol [wildtype staph aureus] + 20 dag MRSA c 1,2-diacyl-sn-glycerol 3-phosphate (MRSA) [cytosol] | several | - | WP_014621364 | -
LTAGNACT__cytop: uacgam c+LTA w→h c+udp c+LTAglcnac w | uacgam c UDP-N-acetyl-D-glucosamine [cytosol] + LTA w Lipoteichoic acid; 1,2-diacyl-3-O-[6-O-(sn-glycerol phospho)n-(sn-glycerol phospho)-(beta-D-glucopyranosyl-(1->6)-O-beta-D-glucopyranosyl)]-sn-glycerol [wildtype staph aureus] => h c H+ [cytosol] + LTAglcnac w 1,2-diacyl-3-O-[6-O-(2-O-N-acetyl-alpha-D-glucosamine-sn-glycerol phospho)n-(sn-glycerol phospho)-(beta-D-glucopyranosyl-(1->6)-O-beta-D-glucopyranosyl)]-sn-glycerol [wildtype staph aureus] + udp c UDP C9H11N2O12P2 [cytosol] | several | - | - | -